# 2-Oxocarboxylic acid metabolism - Vibrio cholerae O1 2010EL-1786
KEGG pathway vce01210
Organism: Vibrio cholerae O1 2010EL-1786 (Prokaryotes > Bacteria > other Gammaproteobacteria > Vibrio)
Derived from the reference map by orthology, which does not show that the pathway is active here.
Only part of this genome's gene assignments is listed here.
Class: Pathway map

## Valine/isoleucine biosynthesis, pyruvate => valine / 2-oxobutanoate => isoleucine (module M00019, complete in this genome)
(1) Pyruvate => (S)-2-Acetolactate. (S)-2-Acetolactate + CO2 <=> 2 Pyruvate (R00226, EC 2.2.1.6). Catalysed by acetolactate synthase I/II/III large subunit: Vch1786_I1087, Vch1786_I1972, ilvG (Vch1786_I2381); acetolactate synthase I/III small subunit: ilvH (Vch1786_I1971); acetolactate synthase II small subunit: ilvM (Vch1786_I2382).
(2) (S)-2-Acetolactate <=> 3-Hydroxy-3-methyl-2-oxobutanoic acid (R05071, EC 1.1.1.86). Catalysed by ketol-acid reductoisomerase: ilvC (Vch1786_I2442).
(3) 3-Hydroxy-3-methyl-2-oxobutanoic acid => (R)-2,3-Dihydroxy-3-methylbutanoate. (R)-2,3-Dihydroxy-3-methylbutanoate + NADP+ <=> 3-Hydroxy-3-methyl-2-oxobutanoic acid + NADPH + H+ (R04440, EC 1.1.1.86). Catalysed by ketol-acid reductoisomerase: ilvC.
* Alternative to steps 2-3: (S)-2-Acetolactate => (R)-2,3-Dihydroxy-3-methylbutanoate. (R)-2,3-Dihydroxy-3-methylbutanoate + NADP+ <=> (S)-2-Acetolactate + NADPH + H+ (R04439, EC 1.1.1.86). Catalysed by ketol-acid reductoisomerase: ilvC.
(4) (R)-2,3-Dihydroxy-3-methylbutanoate => 3-Methyl-2-oxobutanoic acid. (R)-2,3-Dihydroxy-3-methylbutanoate <=> 3-Methyl-2-oxobutanoic acid + H2O (R04441, EC 4.2.1.9). Catalysed by dihydroxy-acid dehydratase: Vch1786_I2384.
(5) 3-Methyl-2-oxobutanoic acid <=> L-Valine. L-Valine + 2-Oxoglutarate <=> 3-Methyl-2-oxobutanoic acid + L-Glutamate (R01214, EC 2.6.1.42). Catalysed by branched-chain amino acid aminotransferase: ilvE (Vch1786_I2383).
(6) New starting compound: 2-Oxobutanoate => (S)-2-Aceto-2-hydroxybutanoate. Pyruvate + 2-Oxobutanoate <=> (S)-2-Aceto-2-hydroxybutanoate + CO2 (R08648, EC 2.2.1.6). Catalysed by acetolactate synthase I/II/III large subunit: Vch1786_I1087, Vch1786_I1972, ilvG; acetolactate synthase I/III small subunit: ilvH; acetolactate synthase II small subunit: ilvM.
(7) (S)-2-Aceto-2-hydroxybutanoate <=> (R)-3-Hydroxy-3-methyl-2-oxopentanoate (R05069, EC 1.1.1.86). Catalysed by ketol-acid reductoisomerase: ilvC.
(8) (R)-3-Hydroxy-3-methyl-2-oxopentanoate => (R)-2,3-Dihydroxy-3-methylpentanoate. (R)-2,3-Dihydroxy-3-methylpentanoate + NADP+ <=> (R)-3-Hydroxy-3-methyl-2-oxopentanoate + NADPH + H+ (R05068, EC 1.1.1.86). Catalysed by ketol-acid reductoisomerase: ilvC.
(9) (R)-2,3-Dihydroxy-3-methylpentanoate => (S)-3-Methyl-2-oxopentanoic acid. (R)-2,3-Dihydroxy-3-methylpentanoate <=> (S)-3-Methyl-2-oxopentanoic acid + H2O (R05070, EC 4.2.1.9). Catalysed by dihydroxy-acid dehydratase: Vch1786_I2384.
(10) (S)-3-Methyl-2-oxopentanoic acid <=> L-Isoleucine. L-Isoleucine + 2-Oxoglutarate <=> (S)-3-Methyl-2-oxopentanoic acid + L-Glutamate (R02199, EC 2.6.1.42). Catalysed by branched-chain amino acid aminotransferase: ilvE.

## Citrate cycle, first carbon oxidation, oxaloacetate => 2-oxoglutarate (module M00010, complete in this genome)
(1) Oxaloacetate + Acetyl-CoA => Citrate. Citrate + CoA <=> Acetyl-CoA + H2O + Oxaloacetate (R00351, EC 2.3.3.1, 2.3.3.5). Catalysed by citrate synthase: gltA (Vch1786_I1585); 2-methylcitrate synthase: prpC (Vch1786_I0839).
(2) Citrate => Isocitrate. Citrate <=> cis-Aconitate + H2O (R01325, EC 4.2.1.3). Catalysed by aconitate hydratase 2 / 2-methylisocitrate dehydratase: Vch1786_I0012. Then: Isocitrate <=> cis-Aconitate + H2O (R01900, EC 4.2.1.3). Catalysed by aconitate hydratase 2 / 2-methylisocitrate dehydratase: Vch1786_I0012. Alternatively: Citrate <=> Isocitrate (R01324, EC 4.2.1.3). Catalysed by aconitate hydratase 2 / 2-methylisocitrate dehydratase: Vch1786_I0012.
(3) Isocitrate => 2-Oxoglutarate. Isocitrate + NADP+ <=> Oxalosuccinate + NADPH + H+ (R01899, EC 1.1.1.42). Catalysed by isocitrate dehydrogenase: icd (Vch1786_I0645). Then: Oxalosuccinate <=> 2-Oxoglutarate + CO2 (R00268, EC 1.1.1.42). Catalysed by isocitrate dehydrogenase: icd. Alternatively: Isocitrate + NADP+ <=> 2-Oxoglutarate + CO2 + NADPH + H+ (R00267, EC 1.1.1.42). Catalysed by isocitrate dehydrogenase: icd.

## Ornithine biosynthesis, glutamate => ornithine (module M00028, complete in this genome)
(1) L-Glutamate => N-Acetyl-L-glutamate. Acetyl-CoA + L-Glutamate <=> CoA + N-Acetyl-L-glutamate (R00259, EC 2.3.1.1). Catalysed by amino-acid N-acetyltransferase: argA (Vch1786_I1808); N-acetylglutamate synthase: Vch1786_II0164.
(2) N-Acetyl-L-glutamate => N-Acetyl-L-glutamate 5-phosphate. ATP + N-Acetyl-L-glutamate <=> ADP + N-Acetyl-L-glutamate 5-phosphate (R02649, EC 2.7.2.8). Catalysed by acetylglutamate kinase: argB (Vch1786_I2139).
(3) N-Acetyl-L-glutamate 5-phosphate => N-Acetyl-L-glutamate 5-semialdehyde. N-Acetyl-L-glutamate 5-semialdehyde + Orthophosphate + NADP+ <=> N-Acetyl-L-glutamate 5-phosphate + NADPH + H+ (R03443, EC 1.2.1.38). Catalysed by N-acetyl-gamma-glutamyl-phosphate reductase: argC (Vch1786_I2140).
(4) N-Acetyl-L-glutamate 5-semialdehyde => N-Acetylornithine. N-Acetylornithine + 2-Oxoglutarate <=> N-Acetyl-L-glutamate 5-semialdehyde + L-Glutamate (R02283, EC 2.6.1.11). Catalysed by acetylornithine/N-succinyldiaminopimelate aminotransferase: argD (Vch1786_I2113).
(5) N-Acetylornithine => L-Ornithine. N-Acetylornithine + H2O <=> Acetate + L-Ornithine (R00669, EC 3.5.1.16). Catalysed by acetylornithine deacetylase: argE (Vch1786_I2141).

## Leucine biosynthesis, 2-oxoisovalerate => 2-oxoisocaproate (module M00432, complete in this genome)
(1) 3-Methyl-2-oxobutanoic acid + Acetyl-CoA => alpha-Isopropylmalate. alpha-Isopropylmalate + CoA <=> Acetyl-CoA + 3-Methyl-2-oxobutanoic acid + H2O (R01213, EC 2.3.3.13). Catalysed by 2-isopropylmalate synthase: leuA (Vch1786_I1979).
(2) alpha-Isopropylmalate => (2R,3S)-3-Isopropylmalate. alpha-Isopropylmalate <=> 2-Isopropylmaleate + H2O (R03968, EC 4.2.1.33). Catalysed by 3-isopropylmalate/(R)-2-methylmalate dehydratase large subunit: Vch1786_I1981; 3-isopropylmalate/(R)-2-methylmalate dehydratase small subunit: leuD (Vch1786_I1982). Then: (2R,3S)-3-Isopropylmalate <=> 2-Isopropylmaleate + H2O (R04001, EC 4.2.1.33). Catalysed by 3-isopropylmalate/(R)-2-methylmalate dehydratase large subunit: Vch1786_I1981; 3-isopropylmalate/(R)-2-methylmalate dehydratase small subunit: leuD.
(3) (2R,3S)-3-Isopropylmalate => 4-Methyl-2-oxopentanoate. (2R,3S)-3-Isopropylmalate + NAD+ <=> (2S)-2-Isopropyl-3-oxosuccinate + NADH + H+ (R04426, EC 1.1.1.85). Catalysed by 3-isopropylmalate dehydrogenase: leuB (Vch1786_I1980). Then: 4-Methyl-2-oxopentanoate + CO2 <=> (2S)-2-Isopropyl-3-oxosuccinate (R01652). Non-enzymatic.

## Pyruvate oxidation, pyruvate => acetyl-CoA (module M00307, complete in this genome)
(1) Pyruvate + Thiamin diphosphate => 2-(alpha-Hydroxyethyl)thiamine diphosphate. Pyruvate + Thiamin diphosphate <=> 2-(alpha-Hydroxyethyl)thiamine diphosphate + CO2 (R00014, EC 1.2.4.1, 2.2.1.6). Catalysed by pyruvate dehydrogenase E1 component: aceE (Vch1786_I1904); acetolactate synthase I/II/III large subunit: Vch1786_I1087, Vch1786_I1972, ilvG; acetolactate synthase I/III small subunit: ilvH; acetolactate synthase II small subunit: ilvM.
(2) 2-(alpha-Hydroxyethyl)thiamine diphosphate + Enzyme N6-(lipoyl)lysine <=> [Dihydrolipoyllysine-residue acetyltransferase] S-acetyldihydrolipoyllysine + Thiamin diphosphate (R03270, EC 1.2.4.1). Catalysed by pyruvate dehydrogenase E1 component: aceE.
(3) [Dihydrolipoyllysine-residue acetyltransferase] S-acetyldihydrolipoyllysine => Acetyl-CoA + Enzyme N6-(dihydrolipoyl)lysine. Acetyl-CoA + Enzyme N6-(dihydrolipoyl)lysine <=> CoA + [Dihydrolipoyllysine-residue acetyltransferase] S-acetyldihydrolipoyllysine (R02569, EC 2.3.1.12). Catalysed by pyruvate dehydrogenase E2 component (dihydrolipoyllysine-residue acetyltransferase): aceF (Vch1786_I1903).
* Alternative to steps 1-3: Pyruvate => Acetyl-CoA. Pyruvate + CoA + NAD+ <=> Acetyl-CoA + CO2 + NADH + H+ (R00209, EC 1.2.1.104). Catalysed by pyruvate dehydrogenase E1 component: aceE; dihydrolipoyl dehydrogenase: lpdA (Vch1786_I1902), Vch1786_I2133; pyruvate dehydrogenase E2 component (dihydrolipoyllysine-residue acetyltransferase): aceF. Alternatively: 2 Reduced ferredoxin + Acetyl-CoA + CO2 + 2 H+ <=> 2 Oxidized ferredoxin + Pyruvate + CoA (R01196, EC 1.2.7.1). Catalysed by pyruvate-ferredoxin/flavodoxin oxidoreductase: Vch1786_II0219. Alternatively: Pyruvate + CoA + Oxidized flavodoxin <=> Acetyl-CoA + CO2 + Reduced flavodoxin (R10866, EC 1.2.8.1). Catalysed by pyruvate-ferredoxin/flavodoxin oxidoreductase: Vch1786_II0219.
(4) Enzyme N6-(dihydrolipoyl)lysine => Enzyme N6-(lipoyl)lysine. Enzyme N6-(dihydrolipoyl)lysine + NAD+ <=> Enzyme N6-(lipoyl)lysine + NADH + H+ (R07618, EC 1.8.1.4). Catalysed by dihydrolipoyl dehydrogenase: lpdA, Vch1786_I2133.

## Isoleucine biosynthesis, pyruvate => 2-oxobutanoate (module M00535, partly present)
(1) Pyruvate => (R)-2-Methylmalate. Reaction R07399.
(2) (R)-2-Methylmalate => 2-Methylmaleate. (R)-2-Methylmalate <=> 2-Methylmaleate + H2O (R03896, EC 4.2.1.35). Catalysed by 3-isopropylmalate/(R)-2-methylmalate dehydratase large subunit: Vch1786_I1981; 3-isopropylmalate/(R)-2-methylmalate dehydratase small subunit: leuD.
(3) 2-Methylmaleate => D-erythro-3-Methylmalate. 2-Methylmaleate + H2O <=> D-erythro-3-Methylmalate (R03898, EC 4.2.1.35). Catalysed by 3-isopropylmalate/(R)-2-methylmalate dehydratase large subunit: Vch1786_I1981; 3-isopropylmalate/(R)-2-methylmalate dehydratase small subunit: leuD.
(4) D-erythro-3-Methylmalate => 2-Oxobutanoate. 2-Oxobutanoate + CO2 + NADH + H+ <=> D-erythro-3-Methylmalate + NAD+ (R00994, EC 1.1.1.85). Catalysed by 3-isopropylmalate dehydrogenase: leuB.

## Further reactions
* L-Aspartate => 4-Phospho-L-aspartate. ATP + L-Aspartate <=> ADP + 4-Phospho-L-aspartate (R00480, EC 2.7.2.4). Catalysed by aspartate kinase: lysC (Vch1786_I2701), Vch1786_I2852, Vch1786_II0512.
* 4-Phospho-L-aspartate => L-Aspartate 4-semialdehyde. L-Aspartate 4-semialdehyde + Orthophosphate + NADP+ <=> 4-Phospho-L-aspartate + NADPH + H+ (R02291, EC 1.2.1.11). Catalysed by aspartate-semialdehyde dehydrogenase: asd (Vch1786_I1527), Vch1786_I1598.
* 2-Oxoglutarate <=> L-Glutamate. L-Alanine + 2-Oxoglutarate <=> Pyruvate + L-Glutamate (R00258, EC 2.6.1.2). Catalysed by alanine-synthesizing transaminase: Vch1786_I1469.
* Links 2-Oxoglutarate + L-Phenylalanine and L-Glutamate + Phenylpyruvate. L-Phenylalanine + 2-Oxoglutarate <=> Phenylpyruvate + L-Glutamate (R00694, EC 2.6.1.1). Catalysed by aspartate aminotransferase: Vch1786_II0203.
* Links 2-Oxoglutarate + L-Tyrosine and L-Glutamate + 3-(4-Hydroxyphenyl)pyruvate. L-Tyrosine + 2-Oxoglutarate <=> 3-(4-Hydroxyphenyl)pyruvate + L-Glutamate (R00734, EC 2.6.1.1). Catalysed by aspartate aminotransferase: Vch1786_II0203.
* 2-Oxoglutarate => Succinyl-CoA. 2-Oxoglutarate + CoA + NAD+ <=> Succinyl-CoA + CO2 + NADH + H+ (R08549, EC 1.2.1.105). Catalysed by 2-oxoglutarate dehydrogenase E1 component: sucA (Vch1786_I1580); dihydrolipoyl dehydrogenase: lpdA, Vch1786_I2133; 2-oxoglutarate dehydrogenase E2 component (dihydrolipoamide succinyltransferase): sucB (Vch1786_I1579).
* 2-Oxoadipate => Glutaryl-CoA. 2-Oxoadipate + CoA + NAD+ <=> Glutaryl-CoA + CO2 + NADH + H+ (R01933, EC 1.2.1.-). Catalysed by dihydrolipoyl dehydrogenase: lpdA, Vch1786_I2133; 2-oxoglutarate dehydrogenase E2 component (dihydrolipoamide succinyltransferase): sucB.
* (S)-2-Acetolactate => (R)-Acetoin. (S)-2-Acetolactate <=> (R)-Acetoin + CO2 (R02948, EC 4.1.1.5). Catalysed by acetolactate decarboxylase: aldC (Vch1786_I1086).
* 3-Methyl-2-oxobutanoic acid => 2-Methylpropanoyl-CoA. 3-Methyl-2-oxobutanoic acid + CoA + NAD+ <=> 2-Methylpropanoyl-CoA + CO2 + NADH + H+ (R01210, EC 1.2.1.25). Catalysed by dihydrolipoyl dehydrogenase: lpdA, Vch1786_I2133.
* 2-Oxobutanoate <=> (S)-2-Aminobutanoate. (S)-2-Aminobutanoate + 2-Oxoglutarate <=> 2-Oxobutanoate + L-Glutamate (R10991, EC 2.6.1.42). Catalysed by branched-chain amino acid aminotransferase: ilvE.
* (S)-3-Methyl-2-oxopentanoic acid => (S)-2-Methylbutanoyl-CoA. (S)-3-Methyl-2-oxopentanoic acid + CoA + NAD+ <=> (S)-2-Methylbutanoyl-CoA + CO2 + NADH + H+ (R03171, EC 1.2.1.25). Catalysed by dihydrolipoyl dehydrogenase: lpdA, Vch1786_I2133.
* Oxaloacetate <=> L-Aspartate. L-Aspartate + 2-Oxoglutarate <=> Oxaloacetate + L-Glutamate (R00355, EC 2.6.1.1). Catalysed by aspartate aminotransferase: Vch1786_II0203.
* alpha-Isopropylmalate => (2R,3S)-3-Isopropylmalate. (2R,3S)-3-Isopropylmalate <=> alpha-Isopropylmalate (R10170, EC 4.2.1.33). Catalysed by 3-isopropylmalate/(R)-2-methylmalate dehydratase large subunit: Vch1786_I1981; 3-isopropylmalate/(R)-2-methylmalate dehydratase small subunit: leuD.
* (2R,3S)-3-Isopropylmalate => 4-Methyl-2-oxopentanoate. (2R,3S)-3-Isopropylmalate + NAD+ <=> 4-Methyl-2-oxopentanoate + CO2 + NADH + H+ (R10052, EC 1.1.1.85). Catalysed by 3-isopropylmalate dehydrogenase: leuB.
* 4-Methyl-2-oxopentanoate <=> L-Leucine. L-Leucine + 2-Oxoglutarate <=> 4-Methyl-2-oxopentanoate + L-Glutamate (R01090, EC 2.6.1.42). Catalysed by branched-chain amino acid aminotransferase: ilvE.
* 4-Methyl-2-oxopentanoate => 3-Methylbutanoyl-CoA. 4-Methyl-2-oxopentanoate + CoA + NAD+ <=> 3-Methylbutanoyl-CoA + CO2 + NADH + H+ (R01651, EC 1.2.1.25). Catalysed by dihydrolipoyl dehydrogenase: lpdA, Vch1786_I2133.
* L-Alanine <=> Pyruvate. L-Alanine + Glyoxylate <=> Pyruvate + Glycine (R00369, EC 2.6.1.44). Catalysed by alanine-glyoxylate transaminase / serine-glyoxylate transaminase / serine-pyruvate transaminase: Vch1786_I2702.
* 2-(2'-Methylthio)ethylmalic acid <=> 3-(2'-Methylthio)ethylmalic acid (R08620, EC 4.2.1.170). Catalysed by 3-isopropylmalate/(R)-2-methylmalate dehydratase large subunit: Vch1786_I1981.
* Links 2-Oxo-5-methylthiopentanoic acid and Homomethionine. 2-Oxo-5-methylthiopentanoic acid + L-Amino acid <=> Homomethionine + 2-Oxo acid (R08622, EC 2.6.1.-). Catalysed by branched-chain amino acid aminotransferase: ilvE.
* 2-(3'-Methylthio)propylmalic acid <=> 3-(3'-Methylthio)propylmalic acid (R08624, EC 4.2.1.170). Catalysed by 3-isopropylmalate/(R)-2-methylmalate dehydratase large subunit: Vch1786_I1981.
* Links 2-Oxo-6-methylthiohexanoic acid and Dihomomethionine. 2-Oxo-6-methylthiohexanoic acid + L-Amino acid <=> Dihomomethionine + 2-Oxo acid (R08626, EC 2.6.1.-). Catalysed by branched-chain amino acid aminotransferase: ilvE.
* 2-(4'-Methylthio)butylmalic acid <=> 3-(4'-Methylthio)butylmalic acid (R08628, EC 4.2.1.170). Catalysed by 3-isopropylmalate/(R)-2-methylmalate dehydratase large subunit: Vch1786_I1981.
* 2-(5'-Methylthio)pentylmalic acid <=> 3-(5'-Methylthio)pentylmalic acid (R08634, EC 4.2.1.170). Catalysed by 3-isopropylmalate/(R)-2-methylmalate dehydratase large subunit: Vch1786_I1981.
* 2-(6'-Methylthio)hexylmalic acid <=> 3-(6'-Methylthio)hexylmalic acid (R08641, EC 4.2.1.170). Catalysed by 3-isopropylmalate/(R)-2-methylmalate dehydratase large subunit: Vch1786_I1981.
* 2-(7'-Methylthio)heptylmalic acid <=> 3-(7'-Methylthio)heptylmalic acid (R08645, EC 4.2.1.170). Catalysed by 3-isopropylmalate/(R)-2-methylmalate dehydratase large subunit: Vch1786_I1981.

## Modules complete in this genome
* Valine/isoleucine biosynthesis, pyruvate => valine / 2-oxobutanoate => isoleucine (M00019)
* Ornithine biosynthesis, glutamate => ornithine (M00028)
* Ectoine biosynthesis, aspartate => ectoine (M00033)
* Citrate cycle, first carbon oxidation, oxaloacetate => 2-oxoglutarate (M00010)
* Citrate cycle, second carbon oxidation, 2-oxoglutarate => oxaloacetate (M00011)
* Leucine biosynthesis, 2-oxoisovalerate => 2-oxoisocaproate (M00432)
* Pyruvate oxidation, pyruvate => acetyl-CoA (M00307)
